One subsystem of RA8 (SystemsBioinformatics/pub-data), a genome-scale metabolic model of Pseudomonas putida KT2440: 3 reactions and 4 genes.

1. prephenate dehydratase, EC 4.2.1.51
   prephenate + H+ <-> CO2 + 2-oxo-3-phenylpropanoate + H2O  (system)
   Genes: PP_1769

2. L-phenylalanine:2-oxoglutarate aminotransferase;glutamate:phenylpyruvate aminotransferase;phenylalanine transaminase;glutamate:phenylalanine aminotransferase;tyrosine/phenylalanine aminotransferase, EC 2.6.1.57
   L-glutamate + 2-oxo-3-phenylpropanoate <-> 2-oxoglutarate + L-phenylalanine  (system)
   Genes: PP_1972 or PP_3590

3. 4-hydroxyphenylpyruvate dioxygenase, EC 1.13.11.27
   oxygen + 4-hydroxyphenylpyruvate -> CO2 + homogentisate  (system)
   Genes: PP_3433

Genes: PP_1769, PP_1972, PP_3590, PP_3433

Subsystem: L-phenylalanine biosynthesis III (cytosolic, plants)